Metabolic pathways - Streptomyces venezuelae (part 1 of 10)
KEGG pathway sve01100
Organism: Streptomyces venezuelae (Prokaryotes > Bacteria > Actinomycetota > Streptomyces)
Genes are placed on KEGG's reference pathway by orthology. The organism may not use every step.
Class: Pathway map

Fatty acid biosynthesis, elongation (module M00083, complete in this genome):
(1) Acetyl-[acyl-carrier protein] + Malonyl-[acyl-carrier protein] <=> Acetoacetyl-[acp]. Acetyl-[acyl-carrier protein] + Malonyl-[acyl-carrier protein] <=> Acetoacetyl-[acp] + CO2 + Acyl-carrier protein (R04355, EC 2.3.1.179). Catalysed by 3-oxoacyl-[acyl-carrier-protein] synthase II: SVEN_2210, SVEN_6196, SVEN_6237.
(2) Acetoacetyl-[acp] <=> (3R)-3-Hydroxybutanoyl-[acyl-carrier protein]. (3R)-3-Hydroxybutanoyl-[acyl-carrier protein] + NADP+ <=> Acetoacetyl-[acp] + NADPH + H+ (R04533, EC 1.1.1.100). Catalysed by 3-oxoacyl-[acyl-carrier protein] reductase: SVEN_0118, SVEN_0500, SVEN_0906, SVEN_0926, SVEN_1450, SVEN_1477, SVEN_1531, SVEN_4096, SVEN_5405, SVEN_5971, SVEN_6112, SVEN_6243.
(3) (3R)-3-Hydroxybutanoyl-[acyl-carrier protein] <=> But-2-enoyl-[acyl-carrier protein]. (3R)-3-Hydroxybutanoyl-[acyl-carrier protein] <=> But-2-enoyl-[acyl-carrier protein] + H2O (R04428, EC 4.2.1.59). Catalysed by 3-hydroxyacyl-[acyl-carrier-protein] dehydratase: SVEN_6242.
(4) But-2-enoyl-[acyl-carrier protein] <=> Butyryl-[acp]. Butyryl-[acp] + NAD+ <=> But-2-enoyl-[acyl-carrier protein] + NADH + H+ (R04429, EC 1.3.1.9). Catalysed by enoyl-[acyl-carrier protein] reductase / trans-2-enoyl-CoA reductase (NAD+): SVEN_5749, SVEN_6171.
(5) Butyryl-[acp] + Malonyl-[acyl-carrier protein] <=> 3-Oxohexanoyl-[acp]. Butyryl-[acp] + Malonyl-[acyl-carrier protein] <=> 3-Oxohexanoyl-[acp] + CO2 + Acyl-carrier protein (R04952, EC 2.3.1.179). Catalysed by 3-oxoacyl-[acyl-carrier-protein] synthase II: SVEN_2210, SVEN_6196, SVEN_6237.
(6) 3-Oxohexanoyl-[acp] <=> (3R)-3-Hydroxyhexanoyl-[acyl-carrier protein]. (3R)-3-Hydroxyhexanoyl-[acyl-carrier protein] + NADP+ <=> 3-Oxohexanoyl-[acp] + NADPH + H+ (R04953, EC 1.1.1.100). Catalysed by 3-oxoacyl-[acyl-carrier protein] reductase: SVEN_0118, SVEN_0500, SVEN_0906, SVEN_0926, SVEN_1450, SVEN_1477, SVEN_1531, SVEN_4096, SVEN_5405, SVEN_5971, SVEN_6112, SVEN_6243.
(7) (3R)-3-Hydroxyhexanoyl-[acyl-carrier protein] <=> trans-Hex-2-enoyl-[acp]. (3R)-3-Hydroxyhexanoyl-[acyl-carrier protein] <=> trans-Hex-2-enoyl-[acp] + H2O (R04954, EC 4.2.1.59). Catalysed by 3-hydroxyacyl-[acyl-carrier-protein] dehydratase: SVEN_6242.
(8) trans-Hex-2-enoyl-[acp] <=> Hexanoyl-[acp]. Hexanoyl-[acp] + NAD+ <=> trans-Hex-2-enoyl-[acp] + NADH + H+ (R04955, EC 1.3.1.9). Catalysed by enoyl-[acyl-carrier protein] reductase / trans-2-enoyl-CoA reductase (NAD+): SVEN_5749, SVEN_6171.
(9) Hexanoyl-[acp] + Malonyl-[acyl-carrier protein] <=> 3-Oxooctanoyl-[acp]. Hexanoyl-[acp] + Malonyl-[acyl-carrier protein] <=> 3-Oxooctanoyl-[acp] + CO2 + Acyl-carrier protein (R04957, EC 2.3.1.179). Catalysed by 3-oxoacyl-[acyl-carrier-protein] synthase II: SVEN_2210, SVEN_6196, SVEN_6237.
(10) 3-Oxooctanoyl-[acp] <=> (3R)-3-Hydroxyoctanoyl-[acyl-carrier protein]. (3R)-3-Hydroxyoctanoyl-[acyl-carrier protein] + NADP+ <=> 3-Oxooctanoyl-[acp] + NADPH + H+ (R04536, EC 1.1.1.100). Catalysed by 3-oxoacyl-[acyl-carrier protein] reductase: SVEN_0118, SVEN_0500, SVEN_0906, SVEN_0926, SVEN_1450, SVEN_1477, SVEN_1531, SVEN_4096, SVEN_5405, SVEN_5971, SVEN_6112, SVEN_6243.
(11) (3R)-3-Hydroxyoctanoyl-[acyl-carrier protein] <=> trans-Oct-2-enoyl-[acp]. (3R)-3-Hydroxyoctanoyl-[acyl-carrier protein] <=> trans-Oct-2-enoyl-[acp] + H2O (R04537, EC 4.2.1.59). Catalysed by 3-hydroxyacyl-[acyl-carrier-protein] dehydratase: SVEN_6242.
(12) trans-Oct-2-enoyl-[acp] <=> Octanoyl-[acp]. Octanoyl-[acp] + NAD+ <=> trans-Oct-2-enoyl-[acp] + NADH + H+ (R04958, EC 1.3.1.9). Catalysed by enoyl-[acyl-carrier protein] reductase / trans-2-enoyl-CoA reductase (NAD+): SVEN_5749, SVEN_6171.
(13) Octanoyl-[acp] + Malonyl-[acyl-carrier protein] <=> 3-Oxodecanoyl-[acp]. Octanoyl-[acp] + Malonyl-[acyl-carrier protein] <=> 3-Oxodecanoyl-[acp] + CO2 + Acyl-carrier protein (R04960, EC 2.3.1.179). Catalysed by 3-oxoacyl-[acyl-carrier-protein] synthase II: SVEN_2210, SVEN_6196, SVEN_6237.
(14) 3-Oxodecanoyl-[acp] <=> (3R)-3-Hydroxydecanoyl-[acyl-carrier protein]. (3R)-3-Hydroxydecanoyl-[acyl-carrier protein] + NADP+ <=> 3-Oxodecanoyl-[acp] + NADPH (R04534, EC 1.1.1.100). Catalysed by 3-oxoacyl-[acyl-carrier protein] reductase: SVEN_0118, SVEN_0500, SVEN_0906, SVEN_0926, SVEN_1450, SVEN_1477, SVEN_1531, SVEN_4096, SVEN_5405, SVEN_5971, SVEN_6112, SVEN_6243.
(15) (3R)-3-Hydroxydecanoyl-[acyl-carrier protein] <=> trans-Dec-2-enoyl-[acp]. (3R)-3-Hydroxydecanoyl-[acyl-carrier protein] <=> trans-Dec-2-enoyl-[acp] + H2O (R04535, EC 4.2.1.59). Catalysed by 3-hydroxyacyl-[acyl-carrier-protein] dehydratase: SVEN_6242.
(16) trans-Dec-2-enoyl-[acp] <=> Decanoyl-[acp]. Decanoyl-[acp] + NAD+ <=> trans-Dec-2-enoyl-[acp] + NADH + H+ (R04961, EC 1.3.1.9). Catalysed by enoyl-[acyl-carrier protein] reductase / trans-2-enoyl-CoA reductase (NAD+): SVEN_5749, SVEN_6171.
(17) Decanoyl-[acp] + Malonyl-[acyl-carrier protein] <=> 3-Oxododecanoyl-[acp]. Decanoyl-[acp] + Malonyl-[acyl-carrier protein] <=> 3-Oxododecanoyl-[acp] + CO2 + Acyl-carrier protein (R04963, EC 2.3.1.179). Catalysed by 3-oxoacyl-[acyl-carrier-protein] synthase II: SVEN_2210, SVEN_6196, SVEN_6237.
(18) 3-Oxododecanoyl-[acp] <=> (3R)-3-Hydroxydodecanoyl-[acyl-carrier protein]. (3R)-3-Hydroxydodecanoyl-[acyl-carrier protein] + NADP+ <=> 3-Oxododecanoyl-[acp] + NADPH + H+ (R04964, EC 1.1.1.100). Catalysed by 3-oxoacyl-[acyl-carrier protein] reductase: SVEN_0118, SVEN_0500, SVEN_0906, SVEN_0926, SVEN_1450, SVEN_1477, SVEN_1531, SVEN_4096, SVEN_5405, SVEN_5971, SVEN_6112, SVEN_6243.
(19) (3R)-3-Hydroxydodecanoyl-[acyl-carrier protein] <=> trans-Dodec-2-enoyl-[acp]. (3R)-3-Hydroxydodecanoyl-[acyl-carrier protein] <=> trans-Dodec-2-enoyl-[acp] + H2O (R04965, EC 4.2.1.59). Catalysed by 3-hydroxyacyl-[acyl-carrier-protein] dehydratase: SVEN_6242.
(20) trans-Dodec-2-enoyl-[acp] <=> Dodecanoyl-[acyl-carrier protein]. Dodecanoyl-[acyl-carrier protein] + NAD+ <=> trans-Dodec-2-enoyl-[acp] + NADH + H+ (R04724, EC 1.3.1.9). Catalysed by enoyl-[acyl-carrier protein] reductase / trans-2-enoyl-CoA reductase (NAD+): SVEN_5749, SVEN_6171.
(21) Dodecanoyl-[acyl-carrier protein] + Malonyl-[acyl-carrier protein] <=> 3-Oxotetradecanoyl-[acp]. Dodecanoyl-[acyl-carrier protein] + Malonyl-[acyl-carrier protein] <=> 3-Oxotetradecanoyl-[acp] + CO2 + Acyl-carrier protein (R04726, EC 2.3.1.179). Catalysed by 3-oxoacyl-[acyl-carrier-protein] synthase II: SVEN_2210, SVEN_6196, SVEN_6237.
(22) 3-Oxotetradecanoyl-[acp] <=> (3R)-3-Hydroxytetradecanoyl-[acyl-carrier protein]. (3R)-3-Hydroxytetradecanoyl-[acyl-carrier protein] + NADP+ <=> 3-Oxotetradecanoyl-[acp] + NADPH + H+ (R04566, EC 1.1.1.100). Catalysed by 3-oxoacyl-[acyl-carrier protein] reductase: SVEN_0118, SVEN_0500, SVEN_0906, SVEN_0926, SVEN_1450, SVEN_1477, SVEN_1531, SVEN_4096, SVEN_5405, SVEN_5971, SVEN_6112, SVEN_6243.
(23) (3R)-3-Hydroxytetradecanoyl-[acyl-carrier protein] <=> trans-Tetradec-2-enoyl-[acp]. (3R)-3-Hydroxytetradecanoyl-[acyl-carrier protein] <=> trans-Tetradec-2-enoyl-[acp] + H2O (R04568, EC 4.2.1.59). Catalysed by 3-hydroxyacyl-[acyl-carrier-protein] dehydratase: SVEN_6242.
(24) trans-Tetradec-2-enoyl-[acp] <=> Tetradecanoyl-[acp]. Tetradecanoyl-[acp] + NAD+ <=> trans-Tetradec-2-enoyl-[acp] + NADH + H+ (R04966, EC 1.3.1.9). Catalysed by enoyl-[acyl-carrier protein] reductase / trans-2-enoyl-CoA reductase (NAD+): SVEN_5749, SVEN_6171.
(25) Tetradecanoyl-[acp] + Malonyl-[acyl-carrier protein] <=> 3-Oxohexadecanoyl-[acp]. Tetradecanoyl-[acp] + Malonyl-[acyl-carrier protein] <=> 3-Oxohexadecanoyl-[acp] + CO2 + Acyl-carrier protein (R04968, EC 2.3.1.179). Catalysed by 3-oxoacyl-[acyl-carrier-protein] synthase II: SVEN_2210, SVEN_6196, SVEN_6237.
(26) 3-Oxohexadecanoyl-[acp] <=> (3R)-3-Hydroxypalmitoyl-[acyl-carrier protein]. (3R)-3-Hydroxypalmitoyl-[acyl-carrier protein] + NADP+ <=> 3-Oxohexadecanoyl-[acp] + NADPH + H+ (R04543, EC 1.1.1.100). Catalysed by 3-oxoacyl-[acyl-carrier protein] reductase: SVEN_0118, SVEN_0500, SVEN_0906, SVEN_0926, SVEN_1450, SVEN_1477, SVEN_1531, SVEN_4096, SVEN_5405, SVEN_5971, SVEN_6112, SVEN_6243.
(27) (3R)-3-Hydroxypalmitoyl-[acyl-carrier protein] <=> trans-Hexadec-2-enoyl-[acp]. (3R)-3-Hydroxypalmitoyl-[acyl-carrier protein] <=> trans-Hexadec-2-enoyl-[acp] + H2O (R04544, EC 4.2.1.59). Catalysed by 3-hydroxyacyl-[acyl-carrier-protein] dehydratase: SVEN_6242.
(28) trans-Hexadec-2-enoyl-[acp] <=> Hexadecanoyl-[acp]. Hexadecanoyl-[acp] + NAD+ <=> trans-Hexadec-2-enoyl-[acp] + NADH + H+ (R04969, EC 1.3.1.9). Catalysed by enoyl-[acyl-carrier protein] reductase / trans-2-enoyl-CoA reductase (NAD+): SVEN_5749, SVEN_6171.

beta-Oxidation (module M00087, complete in this genome):
(1) Palmitoyl-CoA <=> trans-Hexadec-2-enoyl-CoA. Palmitoyl-CoA + FAD <=> trans-Hexadec-2-enoyl-CoA + FADH2 (R01279, EC 1.3.8.7, 1.3.8.8). Catalysed by acyl-CoA dehydrogenase: SVEN_0172, SVEN_0520, SVEN_1293, SVEN_6771; long-chain-acyl-CoA dehydrogenase: SVEN_2560, SVEN_6411.
(2) trans-Hexadec-2-enoyl-CoA <=> (S)-3-Hydroxyhexadecanoyl-CoA. (S)-3-Hydroxyhexadecanoyl-CoA <=> trans-Hexadec-2-enoyl-CoA + H2O (R04738, EC 4.2.1.17). Catalysed by enoyl-CoA hydratase: SVEN_5115, SVEN_5576; 3-hydroxyacyl-CoA dehydrogenase / enoyl-CoA hydratase / 3-hydroxybutyryl-CoA epimerase: SVEN_6413.
(3) (S)-3-Hydroxyhexadecanoyl-CoA <=> 3-Oxopalmitoyl-CoA. (S)-3-Hydroxyhexadecanoyl-CoA + NAD+ <=> 3-Oxopalmitoyl-CoA + NADH + H+ (R04737, EC 1.1.1.35). Catalysed by 3-hydroxyacyl-CoA dehydrogenase / enoyl-CoA hydratase / 3-hydroxybutyryl-CoA epimerase: SVEN_6413.
(4) 3-Oxopalmitoyl-CoA <=> Tetradecanoyl-CoA + Acetyl-CoA. Tetradecanoyl-CoA + Acetyl-CoA <=> CoA + 3-Oxopalmitoyl-CoA (R03991, EC 2.3.1.16). Catalysed by acetyl-CoA acyltransferase: SVEN_1664, SVEN_2046, SVEN_0891, SVEN_2008, SVEN_5825.
(5) Tetradecanoyl-CoA <=> trans-Tetradec-2-enoyl-CoA. Tetradecanoyl-CoA + FAD <=> trans-Tetradec-2-enoyl-CoA + FADH2 (R03990, EC 1.3.8.7, 1.3.8.8). Catalysed by acyl-CoA dehydrogenase: SVEN_0172, SVEN_0520, SVEN_1293, SVEN_6771; long-chain-acyl-CoA dehydrogenase: SVEN_2560, SVEN_6411.
(6) trans-Tetradec-2-enoyl-CoA <=> (S)-3-Hydroxytetradecanoyl-CoA. (S)-3-Hydroxytetradecanoyl-CoA <=> trans-Tetradec-2-enoyl-CoA + H2O (R04740, EC 4.2.1.17). Catalysed by enoyl-CoA hydratase: SVEN_5115, SVEN_5576; 3-hydroxyacyl-CoA dehydrogenase / enoyl-CoA hydratase / 3-hydroxybutyryl-CoA epimerase: SVEN_6413.
(7) (S)-3-Hydroxytetradecanoyl-CoA <=> 3-Oxotetradecanoyl-CoA. (S)-3-Hydroxytetradecanoyl-CoA + NAD+ <=> 3-Oxotetradecanoyl-CoA + NADH (R04739, EC 1.1.1.35). Catalysed by 3-hydroxyacyl-CoA dehydrogenase / enoyl-CoA hydratase / 3-hydroxybutyryl-CoA epimerase: SVEN_6413.
(8) 3-Oxotetradecanoyl-CoA <=> Lauroyl-CoA + Acetyl-CoA. Lauroyl-CoA + Acetyl-CoA <=> CoA + 3-Oxotetradecanoyl-CoA (R03858, EC 2.3.1.16). Catalysed by acetyl-CoA acyltransferase: SVEN_1664, SVEN_2046, SVEN_0891, SVEN_2008, SVEN_5825.
(9) Lauroyl-CoA <=> 2-trans-Dodecenoyl-CoA. Lauroyl-CoA + FAD <=> 2-trans-Dodecenoyl-CoA + FADH2 (R03857, EC 1.3.8.7, 1.3.8.8). Catalysed by acyl-CoA dehydrogenase: SVEN_0172, SVEN_0520, SVEN_1293, SVEN_6771; long-chain-acyl-CoA dehydrogenase: SVEN_2560, SVEN_6411.
(10) 2-trans-Dodecenoyl-CoA <=> (S)-3-Hydroxydodecanoyl-CoA. (S)-3-Hydroxydodecanoyl-CoA <=> 2-trans-Dodecenoyl-CoA + H2O (R04170, EC 4.2.1.17). Catalysed by enoyl-CoA hydratase: SVEN_5115, SVEN_5576; 3-hydroxyacyl-CoA dehydrogenase / enoyl-CoA hydratase / 3-hydroxybutyryl-CoA epimerase: SVEN_6413.
(11) (S)-3-Hydroxydodecanoyl-CoA <=> 3-Oxododecanoyl-CoA. (S)-3-Hydroxydodecanoyl-CoA + NAD+ <=> 3-Oxododecanoyl-CoA + NADH + H+ (R04741, EC 1.1.1.35). Catalysed by 3-hydroxyacyl-CoA dehydrogenase / enoyl-CoA hydratase / 3-hydroxybutyryl-CoA epimerase: SVEN_6413.
(12) 3-Oxododecanoyl-CoA <=> Decanoyl-CoA + Acetyl-CoA. Decanoyl-CoA + Acetyl-CoA <=> CoA + 3-Oxododecanoyl-CoA (R04742, EC 2.3.1.16). Catalysed by acetyl-CoA acyltransferase: SVEN_1664, SVEN_2046, SVEN_0891, SVEN_2008, SVEN_5825.
(13) Decanoyl-CoA <=> trans-Dec-2-enoyl-CoA. Decanoyl-CoA + FAD <=> trans-Dec-2-enoyl-CoA + FADH2 (R04754, EC 1.3.8.7, 1.3.8.8). Catalysed by acyl-CoA dehydrogenase: SVEN_0172, SVEN_0520, SVEN_1293, SVEN_6771; long-chain-acyl-CoA dehydrogenase: SVEN_2560, SVEN_6411.
(14) trans-Dec-2-enoyl-CoA <=> (S)-Hydroxydecanoyl-CoA. (S)-Hydroxydecanoyl-CoA <=> trans-Dec-2-enoyl-CoA + H2O (R04744, EC 4.2.1.17). Catalysed by enoyl-CoA hydratase: SVEN_5115, SVEN_5576; 3-hydroxyacyl-CoA dehydrogenase / enoyl-CoA hydratase / 3-hydroxybutyryl-CoA epimerase: SVEN_6413.
(15) (S)-Hydroxydecanoyl-CoA <=> 3-Oxodecanoyl-CoA. Reaction R04743. No gene is listed for this step.
(16) 3-Oxodecanoyl-CoA <=> Octanoyl-CoA + Acetyl-CoA. Octanoyl-CoA + Acetyl-CoA <=> CoA + 3-Oxodecanoyl-CoA (R03778, EC 2.3.1.16). Catalysed by acetyl-CoA acyltransferase: SVEN_1664, SVEN_2046, SVEN_0891, SVEN_2008, SVEN_5825.
(17) Octanoyl-CoA <=> trans-Oct-2-enoyl-CoA. Octanoyl-CoA + FAD <=> trans-Oct-2-enoyl-CoA + FADH2 (R03777, EC 1.3.8.7, 1.3.8.8). Catalysed by acyl-CoA dehydrogenase: SVEN_0172, SVEN_0520, SVEN_1293, SVEN_6771; long-chain-acyl-CoA dehydrogenase: SVEN_2560, SVEN_6411.
(18) trans-Oct-2-enoyl-CoA <=> (S)-3-Hydroxyoctanoyl-CoA. (S)-3-Hydroxyoctanoyl-CoA <=> trans-Oct-2-enoyl-CoA + H2O (R04746, EC 4.2.1.17). Catalysed by enoyl-CoA hydratase: SVEN_5115, SVEN_5576; 3-hydroxyacyl-CoA dehydrogenase / enoyl-CoA hydratase / 3-hydroxybutyryl-CoA epimerase: SVEN_6413.
(19) (S)-3-Hydroxyoctanoyl-CoA <=> 3-Oxooctanoyl-CoA. (S)-3-Hydroxyoctanoyl-CoA + NAD+ <=> 3-Oxooctanoyl-CoA + NADH + H+ (R04745, EC 1.1.1.35). Catalysed by 3-hydroxyacyl-CoA dehydrogenase / enoyl-CoA hydratase / 3-hydroxybutyryl-CoA epimerase: SVEN_6413.
(20) 3-Oxooctanoyl-CoA <=> Hexanoyl-CoA + Acetyl-CoA. Hexanoyl-CoA + Acetyl-CoA <=> CoA + 3-Oxooctanoyl-CoA (R04747, EC 2.3.1.16). Catalysed by acetyl-CoA acyltransferase: SVEN_1664, SVEN_2046, SVEN_0891, SVEN_2008, SVEN_5825.
(21) Hexanoyl-CoA <=> trans-Hex-2-enoyl-CoA. Hexanoyl-CoA + FAD <=> trans-Hex-2-enoyl-CoA + FADH2 (R04751, EC 1.3.8.7, 1.3.8.8). Catalysed by acyl-CoA dehydrogenase: SVEN_0172, SVEN_0520, SVEN_1293, SVEN_6771; long-chain-acyl-CoA dehydrogenase: SVEN_2560, SVEN_6411.
(22) trans-Hex-2-enoyl-CoA <=> (S)-Hydroxyhexanoyl-CoA. (S)-Hydroxyhexanoyl-CoA <=> trans-Hex-2-enoyl-CoA + H2O (R04749, EC 4.2.1.17). Catalysed by enoyl-CoA hydratase: SVEN_5115, SVEN_5576; 3-hydroxyacyl-CoA dehydrogenase / enoyl-CoA hydratase / 3-hydroxybutyryl-CoA epimerase: SVEN_6413.
(23) (S)-Hydroxyhexanoyl-CoA <=> 3-Oxohexanoyl-CoA. (S)-Hydroxyhexanoyl-CoA + NAD+ <=> 3-Oxohexanoyl-CoA + NADH + H+ (R04748, EC 1.1.1.35). Catalysed by 3-hydroxyacyl-CoA dehydrogenase / enoyl-CoA hydratase / 3-hydroxybutyryl-CoA epimerase: SVEN_6413.
(24) 3-Oxohexanoyl-CoA <=> Butanoyl-CoA + Acetyl-CoA. Acetyl-CoA + Butanoyl-CoA <=> CoA + 3-Oxohexanoyl-CoA (R01177, EC 2.3.1.16, 2.3.1.9). Catalysed by acetyl-CoA C-acetyltransferase: SVEN_0276, SVEN_1664, SVEN_2046, SVEN_2833, SVEN_5050, SVEN_6412; acetyl-CoA acyltransferase: SVEN_1664, SVEN_2046, SVEN_0891, SVEN_2008, SVEN_5825.
(25) Butanoyl-CoA <=> Crotonoyl-CoA. Butanoyl-CoA + FAD <=> FADH2 + Crotonoyl-CoA (R01175, EC 1.3.8.7). Catalysed by acyl-CoA dehydrogenase: SVEN_0172, SVEN_0520, SVEN_1293, SVEN_6771.
(26) Crotonoyl-CoA <=> (S)-3-Hydroxybutanoyl-CoA. (S)-3-Hydroxybutanoyl-CoA <=> Crotonoyl-CoA + H2O (R03026, EC 4.2.1.17). Catalysed by enoyl-CoA hydratase: SVEN_5115, SVEN_5576; 3-hydroxyacyl-CoA dehydrogenase / enoyl-CoA hydratase / 3-hydroxybutyryl-CoA epimerase: SVEN_6413.
(27) (S)-3-Hydroxybutanoyl-CoA <=> Acetoacetyl-CoA. (S)-3-Hydroxybutanoyl-CoA + NAD+ <=> Acetoacetyl-CoA + NADH + H+ (R01975, EC 1.1.1.35). Catalysed by 3-hydroxyacyl-CoA dehydrogenase / enoyl-CoA hydratase / 3-hydroxybutyryl-CoA epimerase: SVEN_6413.
(28) Acetoacetyl-CoA <=> Acetyl-CoA. 2 Acetyl-CoA <=> CoA + Acetoacetyl-CoA (R00238, EC 2.3.1.16, 2.3.1.9). Catalysed by acetyl-CoA C-acetyltransferase: SVEN_0276, SVEN_1664, SVEN_2046, SVEN_2833, SVEN_5050, SVEN_6412; acetyl-CoA acyltransferase: SVEN_1664, SVEN_2046, SVEN_0891, SVEN_2008, SVEN_5825.

Citrate cycle (TCA cycle, Krebs cycle) (module M00009, complete in this genome):
(1) Acetyl-CoA + Oxaloacetate <=> Citrate. Citrate + CoA <=> Acetyl-CoA + H2O + Oxaloacetate (R00351, EC 2.3.3.1, 2.3.3.5). Catalysed by citrate synthase: SVEN_2535, SVEN_4205; 2-methylcitrate synthase: SVEN_5584.
(2) Citrate <=> Isocitrate. Citrate <=> cis-Aconitate + H2O (R01325, EC 4.2.1.3). Catalysed by aconitate hydratase A / 2-methylisocitrate dehydratase: SVEN_5812. Then: Isocitrate <=> cis-Aconitate + H2O (R01900, EC 4.2.1.3). Catalysed by aconitate hydratase A / 2-methylisocitrate dehydratase: SVEN_5812. Alternatively: Citrate <=> Isocitrate (R01324, EC 4.2.1.3). Catalysed by aconitate hydratase A / 2-methylisocitrate dehydratase: SVEN_5812.
(3) Isocitrate <=> 2-Oxoglutarate. Isocitrate + NADP+ <=> Oxalosuccinate + NADPH + H+ (R01899, EC 1.1.1.42). Catalysed by isocitrate dehydrogenase: SVEN_0436. Then: Oxalosuccinate <=> 2-Oxoglutarate + CO2 (R00268, EC 1.1.1.42). Catalysed by isocitrate dehydrogenase: SVEN_0436. Alternatively: Isocitrate + NADP+ <=> 2-Oxoglutarate + CO2 + NADPH + H+ (R00267, EC 1.1.1.42). Catalysed by isocitrate dehydrogenase: SVEN_0436.
(4) 2-Oxoglutarate + Enzyme N6-(lipoyl)lysine => [Dihydrolipoyllysine-residue succinyltransferase] S-succinyldihydrolipoyllysine. 2-Oxoglutarate + Thiamin diphosphate <=> 3-Carboxy-1-hydroxypropyl-ThPP + CO2 (R00621, EC 1.2.4.2). Catalysed by multifunctional 2-oxoglutarate metabolism enzyme: SVEN_4966. Then: 3-Carboxy-1-hydroxypropyl-ThPP + Enzyme N6-(lipoyl)lysine <=> [Dihydrolipoyllysine-residue succinyltransferase] S-succinyldihydrolipoyllysine + Thiamin diphosphate (R03316, EC 1.2.4.2). Catalysed by multifunctional 2-oxoglutarate metabolism enzyme: SVEN_4966. Alternatively: 2-Oxoglutarate + Enzyme N6-(lipoyl)lysine <=> [Dihydrolipoyllysine-residue succinyltransferase] S-succinyldihydrolipoyllysine + CO2 (R01700, EC 1.2.4.2). Catalysed by multifunctional 2-oxoglutarate metabolism enzyme: SVEN_4966.
(5) [Dihydrolipoyllysine-residue succinyltransferase] S-succinyldihydrolipoyllysine => Succinyl-CoA + Enzyme N6-(dihydrolipoyl)lysine. Succinyl-CoA + Enzyme N6-(dihydrolipoyl)lysine <=> CoA + [Dihydrolipoyllysine-residue succinyltransferase] S-succinyldihydrolipoyllysine (R02570, EC 2.3.1.61). Catalysed by multifunctional 2-oxoglutarate metabolism enzyme: SVEN_4966.
(6) Enzyme N6-(dihydrolipoyl)lysine <=> Enzyme N6-(lipoyl)lysine. Enzyme N6-(dihydrolipoyl)lysine + NAD+ <=> Enzyme N6-(lipoyl)lysine + NADH + H+ (R07618, EC 1.8.1.4). Catalysed by dihydrolipoyl dehydrogenase: SVEN_1842, SVEN_3731.
- Alternative to steps 4-5: 2-Oxoglutarate <=> Succinyl-CoA. 2 Reduced ferredoxin + Succinyl-CoA + CO2 + 2 H+ <=> 2 Oxidized ferredoxin + 2-Oxoglutarate + CoA (R01197, EC 1.2.7.11, 1.2.7.3). Catalysed by 2-oxoglutarate/2-oxoacid ferredoxin oxidoreductase subunit alpha: SVEN_4304; 2-oxoglutarate/2-oxoacid ferredoxin oxidoreductase subunit beta: SVEN_4303.
(7) Succinyl-CoA <=> Succinate. ATP + Succinate + CoA <=> ADP + Orthophosphate + Succinyl-CoA (R00405, EC 6.2.1.5). Catalysed by succinyl-CoA synthetase alpha subunit: SVEN_4486; succinyl-CoA synthetase beta subunit: SVEN_4485.
(8) Succinate <=> Fumarate. Quinone + Succinate <=> Hydroquinone + Fumarate (R02164, EC 1.3.5.1). Catalysed by succinate dehydrogenase flavoprotein subunit: SVEN_4532, SVEN_4753, SVEN_6836; succinate dehydrogenase iron-sulfur subunit: SVEN_4531, SVEN_4752, SVEN_6837; succinate dehydrogenase cytochrome b subunit: SVEN_4534, SVEN_6835; succinate dehydrogenase membrane anchor subunit: SVEN_4533.
(9) Fumarate <=> (S)-Malate. (S)-Malate <=> Fumarate + H2O (R01082, EC 4.2.1.2). Catalysed by fumarate hydratase, class I: SVEN_4713; fumarate hydratase, class II: SVEN_4708.
(10) (S)-Malate <=> Oxaloacetate. (S)-Malate + NAD+ <=> Oxaloacetate + NADH + H+ (R00342, EC 1.1.1.37). Catalysed by malate dehydrogenase: SVEN_4498.

Pentose phosphate pathway (Pentose phosphate cycle) (module M00004, complete in this genome):
(1) beta-D-Glucose 6-phosphate <=> D-Glucono-1,5-lactone 6-phosphate. beta-D-Glucose 6-phosphate + NADP+ <=> D-Glucono-1,5-lactone 6-phosphate + NADPH + H+ (R02736, EC 1.1.1.363, 1.1.1.49). Catalysed by glucose-6-phosphate 1-dehydrogenase: SVEN_1566. Alternatively: beta-D-Glucose 6-phosphate + NAD+ <=> D-Glucono-1,5-lactone 6-phosphate + NADH + H+ (R10907, EC 1.1.1.363). Catalysed by glucose-6-phosphate 1-dehydrogenase: SVEN_1566.
(2) D-Glucono-1,5-lactone 6-phosphate <=> 6-Phospho-D-gluconate. D-Glucono-1,5-lactone 6-phosphate + H2O <=> 6-Phospho-D-gluconate (R02035, EC 3.1.1.31). Catalysed by 6-phosphogluconolactonase: SVEN_1568.
(3) 6-Phospho-D-gluconate <=> D-Ribulose 5-phosphate. 6-Phospho-D-gluconate + NADP+ <=> D-Ribulose 5-phosphate + CO2 + NADPH + H+ (R01528, EC 1.1.1.44). Catalysed by 6-phosphogluconate dehydrogenase: SVEN_3654. Alternatively: 6-Phospho-D-gluconate + NAD+ <=> D-Ribulose 5-phosphate + CO2 + NADH + H+ (R10221, EC 1.1.1.343). Catalysed by 6-phosphogluconate dehydrogenase: SVEN_3654.
(4) D-Ribulose 5-phosphate <=> D-Xylulose 5-phosphate (R01529, EC 5.1.3.1). Catalysed by ribulose-phosphate 3-epimerase: SVEN_1061.
(5) From the product of step 3: D-Ribulose 5-phosphate <=> D-Ribose 5-phosphate. D-Ribose 5-phosphate <=> D-Ribulose 5-phosphate (R01056, EC 5.3.1.6). Catalysed by ribose 5-phosphate isomerase B: SVEN_2410.
(6) D-Ribose 5-phosphate + D-Xylulose 5-phosphate <=> Sedoheptulose 7-phosphate + D-Glyceraldehyde 3-phosphate. Sedoheptulose 7-phosphate + D-Glyceraldehyde 3-phosphate <=> D-Ribose 5-phosphate + D-Xylulose 5-phosphate (R01641, EC 2.2.1.1). Catalysed by transketolase: SVEN_1564.
(7) Sedoheptulose 7-phosphate + D-Glyceraldehyde 3-phosphate <=> D-Erythrose 4-phosphate + D-Fructose 6-phosphate (R08575, EC 2.2.1.2). Catalysed by transaldolase: SVEN_1565.
(8) D-Erythrose 4-phosphate + D-Xylulose 5-phosphate <=> D-Fructose 6-phosphate + D-Glyceraldehyde 3-phosphate. D-Fructose 6-phosphate + D-Glyceraldehyde 3-phosphate <=> D-Erythrose 4-phosphate + D-Xylulose 5-phosphate (R01067, EC 2.2.1.1). Catalysed by transketolase: SVEN_1564.
(9) D-Fructose 6-phosphate <=> alpha-D-Glucose 6-phosphate. alpha-D-Glucose 6-phosphate <=> D-Fructose 6-phosphate (R13199, EC 5.3.1.9). Catalysed by glucose-6-phosphate isomerase: SVEN_1571.
(10) alpha-D-Glucose 6-phosphate <=> beta-D-Glucose 6-phosphate (R02739, EC 5.3.1.9). Catalysed by glucose-6-phosphate isomerase: SVEN_1571.

Valine/isoleucine biosynthesis, pyruvate => valine / 2-oxobutanoate => isoleucine (module M00019, complete in this genome):
(1) Pyruvate <=> (S)-2-Acetolactate. (S)-2-Acetolactate + CO2 <=> 2 Pyruvate (R00226, EC 2.2.1.6). Catalysed by acetolactate synthase I/II/III large subunit: SVEN_2553, SVEN_5188; acetolactate synthase I/III small subunit: SVEN_5189.
(2) (S)-2-Acetolactate <=> 3-Hydroxy-3-methyl-2-oxobutanoic acid (R05071, EC 1.1.1.86). Catalysed by ketol-acid reductoisomerase: SVEN_5190.
(3) 3-Hydroxy-3-methyl-2-oxobutanoic acid => (R)-2,3-Dihydroxy-3-methylbutanoate. (R)-2,3-Dihydroxy-3-methylbutanoate + NADP+ <=> 3-Hydroxy-3-methyl-2-oxobutanoic acid + NADPH + H+ (R04440, EC 1.1.1.86). Catalysed by ketol-acid reductoisomerase: SVEN_5190.
- Alternative to steps 2-3: (S)-2-Acetolactate => (R)-2,3-Dihydroxy-3-methylbutanoate. (R)-2,3-Dihydroxy-3-methylbutanoate + NADP+ <=> (S)-2-Acetolactate + NADPH + H+ (R04439, EC 1.1.1.86). Catalysed by ketol-acid reductoisomerase: SVEN_5190.
(4) (R)-2,3-Dihydroxy-3-methylbutanoate <=> 3-Methyl-2-oxobutanoic acid. (R)-2,3-Dihydroxy-3-methylbutanoate <=> 3-Methyl-2-oxobutanoic acid + H2O (R04441, EC 4.2.1.9). Catalysed by dihydroxy-acid dehydratase: SVEN_3204.
(5) 3-Methyl-2-oxobutanoic acid <=> L-Valine. L-Valine + 2-Oxoglutarate <=> 3-Methyl-2-oxobutanoic acid + L-Glutamate (R01214, EC 2.6.1.42). Catalysed by branched-chain amino acid aminotransferase: SVEN_1146, SVEN_5206, SVEN_7033, SVEN_7040, SVEN_7045.
(6) New starting compound: 2-Oxobutanoate <=> (S)-2-Aceto-2-hydroxybutanoate. Pyruvate + 2-Oxobutanoate <=> (S)-2-Aceto-2-hydroxybutanoate + CO2 (R08648, EC 2.2.1.6). Catalysed by acetolactate synthase I/II/III large subunit: SVEN_2553, SVEN_5188; acetolactate synthase I/III small subunit: SVEN_5189.
(7) (S)-2-Aceto-2-hydroxybutanoate <=> (R)-3-Hydroxy-3-methyl-2-oxopentanoate (R05069, EC 1.1.1.86). Catalysed by ketol-acid reductoisomerase: SVEN_5190.
(8) (R)-3-Hydroxy-3-methyl-2-oxopentanoate => (R)-2,3-Dihydroxy-3-methylpentanoate. (R)-2,3-Dihydroxy-3-methylpentanoate + NADP+ <=> (R)-3-Hydroxy-3-methyl-2-oxopentanoate + NADPH + H+ (R05068, EC 1.1.1.86). Catalysed by ketol-acid reductoisomerase: SVEN_5190.
(9) (R)-2,3-Dihydroxy-3-methylpentanoate <=> (S)-3-Methyl-2-oxopentanoic acid. (R)-2,3-Dihydroxy-3-methylpentanoate <=> (S)-3-Methyl-2-oxopentanoic acid + H2O (R05070, EC 4.2.1.9). Catalysed by dihydroxy-acid dehydratase: SVEN_3204.
(10) (S)-3-Methyl-2-oxopentanoic acid <=> L-Isoleucine. L-Isoleucine + 2-Oxoglutarate <=> (S)-3-Methyl-2-oxopentanoic acid + L-Glutamate (R02199, EC 2.6.1.42). Catalysed by branched-chain amino acid aminotransferase: SVEN_1146, SVEN_5206, SVEN_7033, SVEN_7040, SVEN_7045.

De novo purine biosynthesis, PRPP + glutamine => IMP (module M00048, complete in this genome):
(1) 5-Phospho-alpha-D-ribose 1-diphosphate + L-Glutamine <=> 5-Phosphoribosylamine. 5-Phosphoribosylamine + Diphosphate + L-Glutamate <=> L-Glutamine + 5-Phospho-alpha-D-ribose 1-diphosphate + H2O (R01072, EC 2.4.2.14). Catalysed by amidophosphoribosyltransferase: SVEN_3841.
(2) 5-Phosphoribosylamine <=> 5'-Phosphoribosylglycinamide. ATP + 5-Phosphoribosylamine + Glycine <=> ADP + Orthophosphate + 5'-Phosphoribosylglycinamide (R04144, EC 6.3.4.13). Catalysed by phosphoribosylamine---glycine ligase: SVEN_3824.
(3) 5'-Phosphoribosylglycinamide <=> 5'-Phosphoribosyl-N-formylglycinamide. 10-Formyltetrahydrofolate + 5'-Phosphoribosylglycinamide <=> Tetrahydrofolate + 5'-Phosphoribosyl-N-formylglycinamide (R04325, EC 2.1.2.2). Catalysed by phosphoribosylglycinamide formyltransferase 1: SVEN_4490.
(4) 5'-Phosphoribosyl-N-formylglycinamide <=> 2-(Formamido)-N1-(5'-phosphoribosyl)acetamidine. ATP + 5'-Phosphoribosyl-N-formylglycinamide + L-Glutamine + H2O <=> ADP + Orthophosphate + 2-(Formamido)-N1-(5'-phosphoribosyl)acetamidine + L-Glutamate (R04463, EC 6.3.5.3). Catalysed by phosphoribosylformylglycinamidine synthase subunit PurS: SVEN_3833; phosphoribosylformylglycinamidine synthase subunit PurQ / glutaminase: SVEN_3834; phosphoribosylformylglycinamidine synthase subunit PurL: SVEN_3835.
(5) 2-(Formamido)-N1-(5'-phosphoribosyl)acetamidine <=> Aminoimidazole ribotide. ATP + 2-(Formamido)-N1-(5'-phosphoribosyl)acetamidine <=> ADP + Orthophosphate + Aminoimidazole ribotide (R04208, EC 6.3.3.1). Catalysed by phosphoribosylformylglycinamidine cyclo-ligase: SVEN_3842.
(6) Aminoimidazole ribotide <=> 5-Carboxyamino-1-(5-phospho-D-ribosyl)imidazole. ATP + Aminoimidazole ribotide + HCO3- <=> ADP + Orthophosphate + 5-Carboxyamino-1-(5-phospho-D-ribosyl)imidazole (R07404, EC 6.3.4.18). Catalysed by 5-(carboxyamino)imidazole ribonucleotide synthase: SVEN_2797.
(7) 5-Carboxyamino-1-(5-phospho-D-ribosyl)imidazole <=> 1-(5-Phospho-D-ribosyl)-5-amino-4-imidazolecarboxylate (R07405, EC 5.4.99.18). Catalysed by 5-(carboxyamino)imidazole ribonucleotide mutase: SVEN_2796.
